Vibrio cholerae O395 (ModelSEED/ProjectNotebooks): Galactose metabolism
Organism: Vibrio cholerae O395
5 reactions and 7 genes.
The model file names no subsystems; reactions are grouped by the subsystem or pathway that their identifiers have in BiGG, VMH, KEGG or MetaCyc, so a group may be only a fragment of its pathway.

1. ATP:D-tagatose-6-phosphate 1-phosphotransferase, EC 2.7.1.11, 2.7.1.144, 2.7.1.56
   D-Tagatose 6-phosphate + ATP <-> ADP + D-Tagatose 1,6-biphosphate  (cytosol)
   Genes: peg_393 or peg_2837

2. ATP:D-galactose 1-phosphotransferase, EC 2.7.1.6
   Galactose + ATP <-> D-Galactose 1-phosphate + ADP  (cytosol)
   Genes: peg_1903

3. UTP:alpha-D-hexose-1-phosphate uridylyltransferase, EC 2.7.7.10
   D-Galactose 1-phosphate + UTP <-> UDP-galactose + PPi  (cytosol)
   Genes: peg_1904

4. UDPglucose 4-epimerase, EC 5.1.3.2
   UDP-glucose <-> UDP-galactose  (cytosol)
   Genes: peg_3140 or peg_620

5. Raffinose fructohydrolase, EC 3.2.1.26
   Melitose + H2O <-> Melibiose + D-Fructose  (cytosol)
   Genes: peg_519

Genes: peg_1904, peg_393, peg_2837, peg_1903, peg_3140, peg_620, peg_519